1403336.3 (emmamglass/PATHGENN): fatty acid beta-oxidation II (peroxisome)
Organism: Porphyromonas gingivalis AJW4
3 reactions and 4 genes.
The model file names no subsystems; reactions are grouped by the subsystem or pathway that their identifiers have in BiGG, VMH, KEGG or MetaCyc, so a group may be only a fragment of its pathway.
Identifiers like lbj:LBJ_1648 are KEGG genes, often of other species, which seem to stand in for this genome's matching genes.

reaction | equation | compartment | EC | gene rule | PMID
Acyl-Coa Oxidase | Myristoyl-CoA + O2 -> (2E)-Tetradecenoyl-CoA + H2O2 | cytosol | 1.3.3.6 | lbj:LBJ_1648 | -
Acyl-Coa Oxidase | Palmitoyl-CoA + O2 -> (2E)-Hexadecenoyl-CoA + H2O2 | cytosol | 1.3.3.6 | lbj:LBJ_1648 | -
Acyl-Coa Oxidase | Hexanoyl-CoA + O2 -> (2E)-Hexenoyl-CoA + H2O2 | cytosol | 1.3.3.6 | lbj:LBJ_1648 or ctc:CTC_01387 or pgi:PG_1076 or fnu:FN1424 | -

Genes: lbj:LBJ_1648, ctc:CTC_01387, pgi:PG_1076, fnu:FN1424